# De Novo Triacylglycerol Biosynthesis TG(8:0/a-13:0/a-13:0) (SMP0102902, PW103942)

Organism: Mus musculus
Category: Metabolic
Propagated by homology from PW038287

## Description
A triglyceride (TG, triacylglycerol, TAG, or triacylglyceride) is an ester derived from glycerol and three fatty acids. Triglycerides are the main constituents of body fat in humans and other animals, as well as vegetable fat. They are also present in the blood to enable the bidirectional transference of adipose fat and blood glucose from the liver, and are a major component of human skin oils (Wikipedia). De novo biosynthesis of triglycerides is also known as the phosphatidic acid pathway, and it is mainly associated with the liver and adipose tissue. All membrane-localized enzymes are coloured dark green in the image. First, dihydroxyacetone phosphate (or glycerone phosphate) from glycolysis is used by the cytosolic enzyme glycerol-3-phosphate dehydrogenase [NAD(+)] to synthesize sn-glycerol 3-phosphate. Second, the mitochondrial outer membrane enzyme glycerol-3-phosphate acyltransferase esterifies an acyl-group to the sn-1 position of sn-glycerol 3-phosphate to form 1-acyl-sn-glycerol 3-phosphate (lysophosphatidic acid or LPA). The next three steps are localized to the endoplasmic reticulum membrane. The enzyme 1-acyl-sn-glycerol-3-phosphate acyltransferase converts LPA into phosphatidic acid (1,2-diacyl-sn-glycerol 3-phosphate) by esterifying an acyl-group to the sn-2 position of the glycerol backbone. Next, magnesium-dependent phosphatidate phosphatase catalyzes the conversion of phosphatidic acid into diacylglycerol. Last, the enzyme diacylglycerol O-acyltransferase synthesizes triacylglycerol from diacylglycerol and a fatty acyl-CoA.

## Reactions and transport
1. NADH + Dihydroxyacetone phosphate + Hydrogen Ion => NAD + Glycerol 3-phosphate; catalyst: Glycerol-3-phosphate dehydrogenase [NAD(+)], cytoplasmic (Gpd1)
2. Octanoyl-CoA + Glycerol 3-phosphate => Coenzyme A + LPA(8:0/0:0); catalyst: Glycerol-3-phosphate acyltransferase 1, mitochondrial (Gpam)
3. Transport: LPA(8:0/0:0) [Mitochondrial Outer Membrane] => LPA(8:0/0:0) [Endoplasmic Reticulum Membrane]
4. LPA(8:0/0:0) + Anteisotridecanoyl-CoA => Coenzyme A + PA(8:0/a-13:0); catalyst: 1-acyl-sn-glycerol-3-phosphate acyltransferase beta (Agpat2)
5. Water + PA(8:0/a-13:0) => DG(8:0/a-13:0/0:0) + Phosphate; catalyst: Phosphatidate phosphatase LPIN1 (Lpin1)
6. Anteisotridecanoyl-CoA + DG(8:0/a-13:0/0:0) => Coenzyme A + TG(8:0/a-13:0/a-13:0); catalyst: Diacylglycerol O-acyltransferase 1 (Dgat1)

## Linked pathways
Glycolysis via Dihydroxyacetone phosphate

## Proteins
Diacylglycerol O-acyltransferase 1 (Dgat1, Q9Z2A7); Glycerol-3-phosphate acyltransferase 1, mitochondrial (Gpam, Q61586); Phosphatidate phosphatase LPIN1 (Lpin1, Q91ZP3); 1-acyl-sn-glycerol-3-phosphate acyltransferase beta (Agpat2, Q8K3K7); Glycerol-3-phosphate dehydrogenase [NAD(+)], cytoplasmic (Gpd1, P13707)

## Metabolites
Anteisotridecanoyl-CoA; Coenzyme A; DG(8:0/a-13:0/0:0); Dihydroxyacetone phosphate; Glycerol 3-phosphate; Hydrogen Ion; LPA(8:0/0:0); NAD; NADH; Octanoyl-CoA; PA(8:0/a-13:0); Phosphate; TG(8:0/a-13:0/a-13:0); Water

## References
PMID 8944226